mevalonate pathway I in an organism or community that the file does not name
Subsystem of L_lactis_NZ9000 (DriesClose/Validation-PaRMMoSaHN), a genome-scale metabolic model of an organism or community that the file does not name. It holds 9 reactions and 6 genes.

1. Acetyl-CoA:acetyl-CoA C-acetyltransferase (rxn00178_c0), EC 2.3.1.16, 2.3.1.9
   2 Acetyl-CoA <=> CoA + Acetoacetyl-CoA  (cytosol)
   Genes: KDHFCO_04870

2. acetyl-CoA:acetoacetyl-CoA C-acetyltransferase (thioester-hydrolysing, carboxymethyl-forming) (rxn01454_c0), EC 2.3.3.10, 4.1.3.5
   H2O + Acetyl-CoA + Acetoacetyl-CoA => H+ + CoA + HMG-CoA  (cytosol)
   Genes: KDHFCO_04865

3. (R)-Mevalonate:NADP+ oxidoreductase (CoA acylating) (rxn01501_c0), EC 1.1.1.34
   2 H+ + 2 NADPH + HMG-CoA => 2 NADP + CoA + Mevalonic acid  (cytosol)
   Genes: KDHFCO_04875

4. ATP:(R)-mevalonate 5-phosphotransferase (rxn01607_c0), EC 2.7.1.36
   ATP + Mevalonic acid => H+ + ADP + 5-phosphomevalonate  (cytosol)
   Genes: KDHFCO_02220

5. ATP:(R)-5-phosphomevalonate phosphotransferase (rxn02322_c0), EC 2.7.4.2
   H+ + ATP + 5-phosphomevalonate <=> ADP + 5-diphosphomevalonate  (cytosol)

6. ATP:(R)-5-diphosphomevalonate carboxy-lyase (adding ATP; isopentenyl-diphosphate-forming) (rxn00829_c0), EC 4.1.1.33
   ATP + 5-diphosphomevalonate => Phosphate + CO2 + ADP + Isopentenyldiphosphate  (cytosol)
   Genes: KDHFCO_02225

7. Isopentenyl-diphosphate delta3-delta2-isomerase (rxn00830_c0), EC 5.3.3.2
   Isopentenyldiphosphate <=> DMAPP  (cytosol)
   Genes: KDHFCO_02235

8. butanoyl-CoA:acetyl-CoA C-butanoyltransferase (rxn00874_c0), EC 2.3.1.9, 2.3.1.16
   Acetyl-CoA + Butyryl-CoA <=> CoA + 3-Oxohexanoyl-CoA  (cytosol)
   Genes: KDHFCO_04870

9. Isopentenyl phosphate isomerase (rxn13773_c0), EC 5.3.3.2
   Isopentenyl phosphate <=> DMAP  (cytosol)
   Genes: KDHFCO_02235

Genes: KDHFCO_04870, KDHFCO_02225, KDHFCO_02235, KDHFCO_04865, KDHFCO_04875, KDHFCO_02220